L-threonine biosynthesis in an organism or community that the file does not name
Subsystem of GCA_900200035.1 (dienerlab/2026_strain_course), a genome-scale metabolic model of an organism or community that the file does not name. It holds 3 reactions and 2 genes.

reaction | equation | compartment | EC | gene rule | PMID
rxn01300_c0: ATP:L-homoserine O-phosphotransferase | ATP + L-Homoserine → H+ + ADP + O-Phospho-L-homoserine | cytosol | 2.7.1.39 | FZTC01000014_1_149 | -
rxn01069_c0: O-phospho-L-homoserine phosphate-lyase (adding water;L-threonine-forming) | H2O + O-Phospho-L-homoserine ⇌ Phosphate + L-Threonine | cytosol | 4.2.3.1 | FZTC01000014_1_150 | -
rxn03446_c0: O-Phospho-4-hydroxy-L-threonine phospho-lyase (adding water) | H2O + 4-(Phosphonooxy)-threonine ⇌ Phosphate + 4-Hydroxy-L-threonine | cytosol | 4.2.3.1 | FZTC01000014_1_150 | -